# Metabolic pathways - Comamonas flocculans (part 3 of 8)
KEGG pathway cof01100
Organism: Comamonas flocculans (Prokaryotes > Bacteria > Betaproteobacteria > Comamonas)
Projected from a reference pathway through KEGG orthologs, so not all of it need apply to this organism.

[Methylcitrate cycle (module M00982, complete in this genome)]
1) Oxaloacetate + Propanoyl-CoA <=> 2-Methylcitrate. 2-Methylcitrate + CoA <=> Propanoyl-CoA + Oxaloacetate + H2O (R00931, EC 2.3.3.5). Catalysed by 2-methylcitrate synthase: prpC.
2) 2-Methylcitrate <=> 2-Methyl-trans-aconitate. Reaction R11263. No gene is listed for this step.
3) 2-Methyl-trans-aconitate <=> (Z)-But-2-ene-1,2,3-tricarboxylate. Reaction R11264. No gene is listed for this step.
* Alternative to steps 2-3: 2-Methylcitrate <=> (Z)-But-2-ene-1,2,3-tricarboxylate. 2-Methylcitrate <=> (Z)-But-2-ene-1,2,3-tricarboxylate + H2O (R04424, EC 4.2.1.79). Catalysed by 2-methylcitrate dehydratase: FOZ74_10920.
4) (Z)-But-2-ene-1,2,3-tricarboxylate <=> (2S,3R)-3-Hydroxybutane-1,2,3-tricarboxylate. (2S,3R)-3-Hydroxybutane-1,2,3-tricarboxylate <=> (Z)-But-2-ene-1,2,3-tricarboxylate + H2O (R04425, EC 4.2.1.99). Catalysed by aconitate hydratase 2 / 2-methylisocitrate dehydratase: acnB; aconitate hydratase A / 2-methylisocitrate dehydratase: acnA.
5) (2S,3R)-3-Hydroxybutane-1,2,3-tricarboxylate <=> Succinate. (2S,3R)-3-Hydroxybutane-1,2,3-tricarboxylate <=> Pyruvate + Succinate (R00409, EC 4.1.3.30). Catalysed by isocitrate/methylisocitrate lyase: aceA (FOZ74_14175).
6) Succinate <=> Fumarate. Reaction R02164 (FOZ74_00390, FOZ74_00395, sdhC, sdhD), as in step 8 of module M00009.
7) Fumarate <=> (S)-Malate. Reaction R01082 (FOZ74_15900, fumC), as in step 9 of module M00009.
8) (S)-Malate <=> Oxaloacetate. Reaction R00342 (FOZ74_00370), as in step 10 of module M00009.

[Tryptophan biosynthesis, chorismate => tryptophan (module M00023, complete in this genome)]
1) Chorismate <=> Anthranilate. Chorismate + Ammonia <=> Anthranilate + Pyruvate + H2O (R00985, EC 4.1.3.27). Catalysed by anthranilate synthase component I: FOZ74_08780; anthranilate synthase component II: FOZ74_08785. Alternatively: Chorismate + L-Glutamine <=> Anthranilate + Pyruvate + L-Glutamate (R00986, EC 4.1.3.27). Catalysed by anthranilate synthase component I: FOZ74_08780; anthranilate synthase component II: FOZ74_08785.
2) Anthranilate <=> N-(5-Phospho-D-ribosyl)anthranilate. N-(5-Phospho-D-ribosyl)anthranilate + Diphosphate <=> Anthranilate + 5-Phospho-alpha-D-ribose 1-diphosphate (R01073, EC 2.4.2.18). Catalysed by anthranilate phosphoribosyltransferase: trpD (FOZ74_08790).
3) N-(5-Phospho-D-ribosyl)anthranilate <=> 1-(2-Carboxyphenylamino)-1-deoxy-D-ribulose 5-phosphate (R03509, EC 5.3.1.24). Catalysed by phosphoribosylanthranilate isomerase: FOZ74_03410.
4) 1-(2-Carboxyphenylamino)-1-deoxy-D-ribulose 5-phosphate <=> Indoleglycerol phosphate. 1-(2-Carboxyphenylamino)-1-deoxy-D-ribulose 5-phosphate <=> Indoleglycerol phosphate + CO2 + H2O (R03508, EC 4.1.1.48). Catalysed by indole-3-glycerol phosphate synthase: trpC (FOZ74_08795).
5) Indoleglycerol phosphate <=> L-Tryptophan. L-Serine + Indoleglycerol phosphate <=> L-Tryptophan + D-Glyceraldehyde 3-phosphate + H2O (R02722, EC 4.2.1.20). Catalysed by tryptophan synthase alpha chain: FOZ74_03420; tryptophan synthase beta chain: trpB (FOZ74_03415), trpB (FOZ74_14950).

[Glyoxylate cycle (module M00012, complete in this genome)]
1) Acetyl-CoA + Oxaloacetate <=> Citrate. Reaction R00351 (FOZ74_00405, prpC), as in step 1 of module M00009.
2) Citrate <=> cis-Aconitate. Reaction R01325 (acnB, acnA), as in step 2 of module M00009.
3) cis-Aconitate <=> Isocitrate. Reaction R01900 (acnB, acnA), as in step 2 of module M00009.
4) Isocitrate <=> Glyoxylate. Isocitrate <=> Succinate + Glyoxylate (R00479, EC 4.1.3.1). Catalysed by isocitrate/methylisocitrate lyase: aceA.
5) Acetyl-CoA + Glyoxylate <=> (S)-Malate. (S)-Malate + CoA <=> Acetyl-CoA + H2O + Glyoxylate (R00472, EC 2.3.3.9). Catalysed by malate synthase: FOZ74_07695.
6) (S)-Malate <=> Oxaloacetate. Reaction R00342 (FOZ74_00370), as in step 10 of module M00009.

[Threonine biosynthesis, aspartate => homoserine => threonine (module M00018, complete in this genome)]
1) L-Aspartate <=> 4-Phospho-L-aspartate. Reaction R00480 (FOZ74_11085), as in step 1 of module M00527.
2) 4-Phospho-L-aspartate <=> L-Aspartate 4-semialdehyde. Reaction R02291 (asd), as in step 2 of module M00527.
3) L-Aspartate 4-semialdehyde <=> L-Homoserine. L-Homoserine + NAD+ <=> L-Aspartate 4-semialdehyde + NADH + H+ (R01773, EC 1.1.1.3). Catalysed by homoserine dehydrogenase: FOZ74_12060. Alternatively: L-Homoserine + NADP+ <=> L-Aspartate 4-semialdehyde + NADPH + H+ (R01775, EC 1.1.1.3). Catalysed by homoserine dehydrogenase: FOZ74_12060.
4) L-Homoserine <=> O-Phospho-L-homoserine. ATP + L-Homoserine <=> ADP + O-Phospho-L-homoserine (R01771, EC 2.7.1.39). Catalysed by homoserine kinase type II: FOZ74_03870.
5) O-Phospho-L-homoserine <=> L-Threonine. O-Phospho-L-homoserine + H2O <=> L-Threonine + Orthophosphate (R01466, EC 4.2.3.1). Catalysed by threonine synthase: FOZ74_12075.

[Pyrimidine deoxyribonucleotide biosynthesis, UDP => dTTP (module M00938, complete in this genome)]
1) UDP <=> dUDP. Reaction R02018 (FOZ74_01055, FOZ74_06130, FOZ74_01050), as in step 7 of module M00053.
2) dUDP <=> dUTP. Reaction R02331 (FOZ74_13640), as in step 8 of module M00053.
3) dUTP <=> dUMP. dUTP + H2O <=> dUMP + Diphosphate (R02100, EC 3.6.1.23). Catalysed by dUTP diphosphatase: FOZ74_01395.
4) dUMP <=> dTMP. dUMP + 5,10-Methylenetetrahydrofolate <=> Dihydrofolate + dTMP (R02101, EC 2.1.1.45). Catalysed by thymidylate synthase: FOZ74_14985.
5) dTMP <=> dTDP. ATP + dTMP <=> ADP + dTDP (R02094, EC 2.7.4.9). Catalysed by dTMP kinase: FOZ74_11635.
6) dTDP <=> dTTP. ATP + dTDP <=> ADP + dTTP (R02093, EC 2.7.4.6). Catalysed by nucleoside-diphosphate kinase: FOZ74_13640.

[Adenine ribonucleotide degradation, AMP => Urate (module M00958, complete in this genome)]
1) AMP <=> IMP. Reaction R00181. No gene is listed for this step.
2) IMP <=> Inosine. IMP + H2O <=> Inosine + Orthophosphate (R01126, EC 3.1.3.5). Catalysed by 5'-nucleotidase: FOZ74_04390, FOZ74_10150; 5'/3'-nucleotidase: surE (FOZ74_13610).
3) From the substrate of step 1: AMP <=> Adenosine. AMP + H2O <=> Adenosine + Orthophosphate (R00183, EC 3.1.3.5). Catalysed by 5'-nucleotidase: FOZ74_04390, FOZ74_10150; 5'/3'-nucleotidase: surE.
4) Adenosine <=> Inosine. Adenosine + H2O <=> Inosine + Ammonia (R01560, EC 3.5.4.4). Catalysed by purine-nucleoside/S-methyl-5'-thioadenosine phosphorylase / adenosine deaminase: pgeF (FOZ74_14660).
5) Inosine <=> Hypoxanthine. Inosine + Orthophosphate <=> Hypoxanthine + alpha-D-Ribose 1-phosphate (R01863, EC 2.4.2.1). Catalysed by purine-nucleoside/S-methyl-5'-thioadenosine phosphorylase / adenosine deaminase: pgeF.
6) Hypoxanthine <=> Xanthine. Hypoxanthine + NAD+ + H2O <=> Xanthine + NADH + H+ (R01768, EC 1.17.1.4). Catalysed by xanthine dehydrogenase small subunit: xdhA (FOZ74_12315); xanthine dehydrogenase large subunit: xdhB (FOZ74_12310).
7) Xanthine <=> Urate. Xanthine + NAD+ + H2O <=> Urate + NADH + H+ (R02103, EC 1.17.1.4). Catalysed by xanthine dehydrogenase small subunit: xdhA; xanthine dehydrogenase large subunit: xdhB.

[Ornithine biosynthesis, glutamate => ornithine (module M00028, complete in this genome)]
1) L-Glutamate <=> N-Acetyl-L-glutamate. Acetyl-CoA + L-Glutamate <=> CoA + N-Acetyl-L-glutamate (R00259, EC 2.3.1.1). Catalysed by glutamate N-acetyltransferase / amino-acid N-acetyltransferase: argJ (FOZ74_13975); amino-acid N-acetyltransferase: FOZ74_15770.
2) N-Acetyl-L-glutamate <=> N-Acetyl-L-glutamate 5-phosphate. ATP + N-Acetyl-L-glutamate <=> ADP + N-Acetyl-L-glutamate 5-phosphate (R02649, EC 2.7.2.8). Catalysed by acetylglutamate kinase: argB (FOZ74_09675).
3) N-Acetyl-L-glutamate 5-phosphate <=> N-Acetyl-L-glutamate 5-semialdehyde. N-Acetyl-L-glutamate 5-semialdehyde + Orthophosphate + NADP+ <=> N-Acetyl-L-glutamate 5-phosphate + NADPH + H+ (R03443, EC 1.2.1.38). Catalysed by N-acetyl-gamma-glutamyl-phosphate reductase: argC (FOZ74_08080).
4) N-Acetyl-L-glutamate 5-semialdehyde <=> N-Acetylornithine. N-Acetylornithine + 2-Oxoglutarate <=> N-Acetyl-L-glutamate 5-semialdehyde + L-Glutamate (R02283, EC 2.6.1.11). Catalysed by acetylornithine/N-succinyldiaminopimelate aminotransferase: FOZ74_15925.
5) N-Acetylornithine <=> L-Ornithine. N-Acetylornithine + L-Glutamate <=> L-Ornithine + N-Acetyl-L-glutamate (R02282, EC 2.3.1.35). Catalysed by glutamate N-acetyltransferase / amino-acid N-acetyltransferase: argJ.

[Guanine ribonucleotide biosynthesis, IMP => GDP,GTP (module M00050, complete in this genome)]
1) IMP <=> Xanthosine 5'-phosphate. IMP + NAD+ + H2O <=> Xanthosine 5'-phosphate + NADH + H+ (R01130, EC 1.1.1.205). Catalysed by IMP dehydrogenase: guaB (FOZ74_15450).
2) Xanthosine 5'-phosphate <=> GMP. ATP + Xanthosine 5'-phosphate + Ammonia <=> AMP + Diphosphate + GMP (R01230, EC 6.3.5.2). Catalysed by GMP synthase (glutamine-hydrolysing): guaA (FOZ74_15455). Alternatively: ATP + Xanthosine 5'-phosphate + L-Glutamine + H2O <=> AMP + Diphosphate + GMP + L-Glutamate (R01231, EC 6.3.5.2). Catalysed by GMP synthase (glutamine-hydrolysing): guaA.
3) GMP <=> GDP. ATP + GMP <=> ADP + GDP (R00332, EC 2.7.4.8). Catalysed by guanylate kinase: FOZ74_13495.
4) GDP <=> GTP. ATP + GDP <=> ADP + GTP (R00330, EC 2.7.4.6). Catalysed by nucleoside-diphosphate kinase: FOZ74_13640.

[Pyrimidine ribonucleotide biosynthesis, UMP => UDP/UTP,CDP/CTP (module M00052, complete in this genome)]
1) UMP <=> UDP. ATP + UMP <=> ADP + UDP (R00158, EC 2.7.4.22). Catalysed by uridylate kinase: FOZ74_02015.
2) UDP <=> UTP. ATP + UDP <=> ADP + UTP (R00156, EC 2.7.4.6). Catalysed by nucleoside-diphosphate kinase: FOZ74_13640.
3) UTP <=> CTP. ATP + UTP + Ammonia <=> ADP + Orthophosphate + CTP (R00571, EC 6.3.4.2). Catalysed by CTP synthase: FOZ74_12435. Alternatively: ATP + UTP + L-Glutamine + H2O <=> ADP + Orthophosphate + CTP + L-Glutamate (R00573, EC 6.3.4.2). Catalysed by CTP synthase: FOZ74_12435.
4) CTP <=> CDP. ATP + CDP <=> ADP + CTP (R00570, EC 2.7.4.6). Catalysed by nucleoside-diphosphate kinase: FOZ74_13640.

[Pantothenate biosynthesis, valine/L-aspartate => pantothenate (module M00119, complete in this genome)]
1) L-Valine <=> 3-Methyl-2-oxobutanoic acid. Reaction R01214 (FOZ74_07970), as in step 5 of module M00019.
2) 3-Methyl-2-oxobutanoic acid <=> 2-Dehydropantoate. 5,10-Methylenetetrahydrofolate + 3-Methyl-2-oxobutanoic acid + H2O <=> Tetrahydrofolate + 2-Dehydropantoate (R01226, EC 2.1.2.11). Catalysed by 3-methyl-2-oxobutanoate hydroxymethyltransferase: panB (FOZ74_11840).
3) 2-Dehydropantoate <=> (R)-Pantoate. (R)-Pantoate + NADP+ <=> 2-Dehydropantoate + NADPH + H+ (R02472, EC 1.1.1.169). Catalysed by 2-dehydropantoate 2-reductase: FOZ74_10725, FOZ74_14170.
4) New starting compound: L-Aspartate <=> beta-Alanine. L-Aspartate <=> beta-Alanine + CO2 (R00489, EC 4.1.1.11). Catalysed by aspartate 1-decarboxylase: FOZ74_04920.
5) (R)-Pantoate + beta-Alanine <=> Pantothenate. ATP + (R)-Pantoate + beta-Alanine <=> AMP + Diphosphate + Pantothenate (R02473, EC 6.3.2.1). Catalysed by pantoate--beta-alanine ligase: FOZ74_11835.

[Pentose phosphate pathway, non-oxidative phase, fructose-6P => ribose-5P (module M00007, complete in this genome)]
1) D-Fructose 6-phosphate + D-Glyceraldehyde 3-phosphate <=> D-Erythrose 4-phosphate + D-Xylulose 5-phosphate (R01067, EC 2.2.1.1). Catalysed by transketolase: tkt (FOZ74_06605).
2) D-Erythrose 4-phosphate + D-Fructose 6-phosphate <=> Sedoheptulose 7-phosphate + D-Glyceraldehyde 3-phosphate. Sedoheptulose 7-phosphate + D-Glyceraldehyde 3-phosphate <=> D-Erythrose 4-phosphate + D-Fructose 6-phosphate (R08575, EC 2.2.1.2). Catalysed by transaldolase: tal (FOZ74_10270).
3) Sedoheptulose 7-phosphate + D-Glyceraldehyde 3-phosphate <=> D-Ribose 5-phosphate + D-Xylulose 5-phosphate (R01641, EC 2.2.1.1). Catalysed by transketolase: tkt.
4) D-Xylulose 5-phosphate <=> D-Ribulose 5-phosphate. D-Ribulose 5-phosphate <=> D-Xylulose 5-phosphate (R01529, EC 5.1.3.1). Catalysed by ribulose-phosphate 3-epimerase: FOZ74_08750.
5) D-Ribulose 5-phosphate <=> D-Ribose 5-phosphate. D-Ribose 5-phosphate <=> D-Ribulose 5-phosphate (R01056, EC 5.3.1.6). Catalysed by ribose 5-phosphate isomerase A: rpiA (FOZ74_00090).

[Coenzyme A biosynthesis, pantothenate => CoA (module M00120, complete in this genome)]
1) Pantothenate <=> D-4'-Phosphopantothenate. ATP + Pantothenate <=> ADP + D-4'-Phosphopantothenate (R03018, EC 2.7.1.33). Catalysed by type III pantothenate kinase: FOZ74_09370.
2) D-4'-Phosphopantothenate <=> (R)-4'-Phosphopantothenoyl-L-cysteine. CTP + D-4'-Phosphopantothenate + L-Cysteine <=> CMP + Diphosphate + (R)-4'-Phosphopantothenoyl-L-cysteine (R04231, EC 6.3.2.5). Catalysed by phosphopantothenoylcysteine decarboxylase / phosphopantothenate---cysteine ligase: coaBC (FOZ74_01405).
3) (R)-4'-Phosphopantothenoyl-L-cysteine <=> Pantetheine 4'-phosphate. (R)-4'-Phosphopantothenoyl-L-cysteine <=> Pantetheine 4'-phosphate + CO2 (R03269, EC 4.1.1.36). Catalysed by phosphopantothenoylcysteine decarboxylase / phosphopantothenate---cysteine ligase: coaBC.
4) Pantetheine 4'-phosphate <=> Dephospho-CoA. ATP + Pantetheine 4'-phosphate <=> Diphosphate + Dephospho-CoA (R03035, EC 2.7.7.3). Catalysed by pantetheine-phosphate adenylyltransferase: coaD (FOZ74_11720).
5) Dephospho-CoA <=> CoA. ATP + Dephospho-CoA <=> ADP + CoA (R00130, EC 2.7.1.24). Catalysed by dephospho-CoA kinase: FOZ74_02795.

[Homoprotocatechuate degradation, homoprotocatechuate => 2-oxohept-3-enedioate (module M00533, complete in this genome)]
1) 3,4-Dihydroxyphenylacetate <=> 2-Hydroxy-5-carboxymethylmuconate semialdehyde. 3,4-Dihydroxyphenylacetate + Oxygen <=> 2-Hydroxy-5-carboxymethylmuconate semialdehyde (R03303, EC 1.13.11.15). Catalysed by 3,4-dihydroxyphenylacetate 2,3-dioxygenase: hpaD (FOZ74_10695).
2) 2-Hydroxy-5-carboxymethylmuconate semialdehyde <=> 5-Carboxymethyl-2-hydroxymuconate. 2-Hydroxy-5-carboxymethylmuconate semialdehyde + NAD+ + H2O <=> 5-Carboxymethyl-2-hydroxymuconate + NADH + H+ (R04418, EC 1.1.1.312, 1.2.1.60). Catalysed by 5-carboxymethyl-2-hydroxymuconic-semialdehyde dehydrogenase: hpaE (FOZ74_10690); 2-hydroxy-4-carboxymuconate semialdehyde hemiacetal dehydrogenase: FOZ74_08495.
3) 5-Carboxymethyl-2-hydroxymuconate <=> 5-Carboxy-2-oxohept-3-enedioate (R04379, EC 5.3.3.10). Catalysed by 5-carboxymethyl-2-hydroxymuconate isomerase: FOZ74_10700.
4) 5-Carboxy-2-oxohept-3-enedioate <=> 2-Hydroxyhepta-2,4-dienedioate. 5-Carboxy-2-oxohept-3-enedioate <=> 2-Hydroxyhepta-2,4-dienedioate + CO2 (R04380, EC 4.1.1.68). Catalysed by 5-oxopent-3-ene-1,2,5-tricarboxylate decarboxylase / 2-hydroxyhepta-2,4-diene-1,7-dioate isomerase: FOZ74_10680, FOZ74_10685.
5) 2-Hydroxyhepta-2,4-dienedioate <=> 2-Oxohept-3-enedioate. 2-Oxohept-3-enedioate <=> 2-Hydroxyhepta-2,4-dienedioate (R04134, EC 5.3.3.-). Catalysed by 5-oxopent-3-ene-1,2,5-tricarboxylate decarboxylase / 2-hydroxyhepta-2,4-diene-1,7-dioate isomerase: FOZ74_10680, FOZ74_10685.

[Molybdenum cofactor biosynthesis, GTP => molybdenum cofactor (module M00880, complete in this genome)]
1) GTP <=> (8S)-3',8-Cyclo-7,8-dihydroguanosine 5'-triphosphate. GTP + S-Adenosyl-L-methionine + Reduced acceptor <=> (8S)-3',8-Cyclo-7,8-dihydroguanosine 5'-triphosphate + 5'-Deoxyadenosine + L-Methionine + Acceptor (R09394, EC 4.1.99.22). Catalysed by GTP 3',8-cyclase: moaA (FOZ74_00610).
2) (8S)-3',8-Cyclo-7,8-dihydroguanosine 5'-triphosphate <=> Precursor Z. (8S)-3',8-Cyclo-7,8-dihydroguanosine 5'-triphosphate + H2O <=> Precursor Z + Diphosphate (R11372, EC 4.6.1.17). Catalysed by cyclic pyranopterin monophosphate synthase: moaC (FOZ74_06700).
3) Precursor Z <=> Molybdopterin. Precursor Z + 2 Thiocarboxy-[sulfur-carrier protein] <=> Molybdopterin + 2 Sulfur-carrier protein (R09395, EC 2.8.1.12). Catalysed by molybdopterin synthase catalytic subunit: moaE (FOZ74_12100).
4) Molybdopterin <=> Adenylated molybdopterin. ATP + Molybdopterin <=> Diphosphate + Adenylated molybdopterin (R09726, EC 2.7.7.75). Catalysed by molybdopterin adenylyltransferase: FOZ74_13510.
5) Adenylated molybdopterin <=> Molybdoenzyme molybdenum cofactor. Adenylated molybdopterin + Molybdate <=> Molybdoenzyme molybdenum cofactor + AMP + H2O (R09735, EC 2.10.1.1). Catalysed by molybdopterin molybdotransferase: FOZ74_12080.

[Adenine ribonucleotide biosynthesis, IMP => ADP,ATP (module M00049, complete in this genome)]
1) IMP <=> N6-(1,2-Dicarboxyethyl)-AMP. GTP + IMP + L-Aspartate <=> GDP + Orthophosphate + N6-(1,2-Dicarboxyethyl)-AMP (R01135, EC 6.3.4.4). Catalysed by adenylosuccinate synthase: FOZ74_13715.
2) N6-(1,2-Dicarboxyethyl)-AMP <=> AMP. N6-(1,2-Dicarboxyethyl)-AMP <=> Fumarate + AMP (R01083, EC 4.3.2.2). Catalysed by adenylosuccinate lyase: purB.
3) AMP <=> ADP. ATP + AMP <=> 2 ADP (R00127, EC 2.7.4.3). Catalysed by adenylate kinase: FOZ74_15800.
4) ADP <=> ATP. ATP + NDP <=> ADP + Nucleoside triphosphate (R00331, EC 2.7.4.6). Catalysed by nucleoside-diphosphate kinase: FOZ74_13640.

[CMP-KDO biosynthesis, ribulose-5P => CMP-KDO (module M00063, complete in this genome)]
1) D-Ribulose 5-phosphate <=> D-Arabinose 5-phosphate. D-Arabinose 5-phosphate <=> D-Ribulose 5-phosphate (R01530, EC 5.3.1.13). Catalysed by arabinose-5-phosphate isomerase: FOZ74_08045.
2) D-Arabinose 5-phosphate <=> 3-Deoxy-D-manno-octulosonate 8-phosphate. 3-Deoxy-D-manno-octulosonate 8-phosphate + Orthophosphate <=> Phosphoenolpyruvate + D-Arabinose 5-phosphate + H2O (R03254, EC 2.5.1.55). Catalysed by 2-dehydro-3-deoxyphosphooctonate aldolase (KDO 8-P synthase): FOZ74_12430.
3) 3-Deoxy-D-manno-octulosonate 8-phosphate <=> 3-Deoxy-D-manno-octulosonate. 3-Deoxy-D-manno-octulosonate 8-phosphate + H2O <=> 3-Deoxy-D-manno-octulosonate + Orthophosphate (R03350, EC 3.1.3.45). Catalysed by 3-deoxy-D-manno-octulosonate 8-phosphate phosphatase (KDO 8-P phosphatase): FOZ74_08050.
4) 3-Deoxy-D-manno-octulosonate <=> CMP-3-deoxy-D-manno-octulosonate. CTP + 3-Deoxy-D-manno-octulosonate <=> Diphosphate + CMP-3-deoxy-D-manno-octulosonate (R03351, EC 2.7.7.38). Catalysed by 3-deoxy-manno-octulosonate cytidylyltransferase (CMP-KDO synthetase): kdsB (FOZ74_15805).

[Histidine degradation, histidine => N-formiminoglutamate => glutamate (module M00045, complete in this genome)]
1) L-Histidine <=> Urocanate. L-Histidine <=> Urocanate + Ammonia (R01168, EC 4.3.1.3). Catalysed by histidine ammonia-lyase: hutH (FOZ74_06770).
2) Urocanate <=> 4-Imidazolone-5-propanoate. 4-Imidazolone-5-propanoate <=> Urocanate + H2O (R02914, EC 4.2.1.49). Catalysed by urocanate hydratase: FOZ74_06775.
3) 4-Imidazolone-5-propanoate <=> N-Formimino-L-glutamate. 4-Imidazolone-5-propanoate + H2O <=> N-Formimino-L-glutamate (R02288, EC 3.5.2.7). Catalysed by imidazolonepropionase: FOZ74_06765.
4) N-Formimino-L-glutamate <=> N-Formyl-L-glutamate. Reaction R02286. No gene is listed for this step.
5) N-Formyl-L-glutamate <=> L-Glutamate. Reaction R00525. No gene is listed for this step.
* Alternative to steps 4-5: N-Formimino-L-glutamate <=> L-Glutamate. N-Formimino-L-glutamate + H2O <=> L-Glutamate + Formamide (R02285, EC 3.5.3.8). Catalysed by formiminoglutamase: hutG (FOZ74_06810).

[Glycine cleavage system (module M00621, complete in this genome)]
1) Glycine + Lipoylprotein <=> [Protein]-S8-aminomethyldihydrolipoyllysine + CO2 (R03425, EC 1.4.4.2). Catalysed by glycine cleavage system P protein (glycine dehydrogenase): gcvP (FOZ74_00685).
2) [Protein]-S8-aminomethyldihydrolipoyllysine + Tetrahydrofolate <=> Dihydrolipoylprotein + 5,10-Methylenetetrahydrofolate + Ammonia (R04125, EC 2.1.2.10). Catalysed by glycine cleavage system T protein (aminomethyltransferase): gcvT (FOZ74_00675).
3) Dihydrolipoylprotein <=> Lipoylprotein. Dihydrolipoylprotein + NAD+ <=> Lipoylprotein + NADH + H+ (R03815, EC 1.8.1.4). Catalysed by dihydrolipoyl dehydrogenase: lpdA.
4) From the substrate of step 2: Glycine + Tetrahydrofolate <=> Ammonia + 5,10-Methylenetetrahydrofolate. Glycine + Tetrahydrofolate + NAD+ <=> 5,10-Methylenetetrahydrofolate + Ammonia + CO2 + NADH + H+ (R01221, EC 1.4.1.27). Catalysed by glycine cleavage system P protein (glycine dehydrogenase): gcvP; dihydrolipoyl dehydrogenase: lpdA; glycine cleavage system T protein (aminomethyltransferase): gcvT; glycine cleavage system H protein: gcvH (FOZ74_00680).

[Leucine biosynthesis, 2-oxoisovalerate => 2-oxoisocaproate (module M00432, complete in this genome)]
1) 3-Methyl-2-oxobutanoic acid + Acetyl-CoA <=> alpha-Isopropylmalate. alpha-Isopropylmalate + CoA <=> Acetyl-CoA + 3-Methyl-2-oxobutanoic acid + H2O (R01213, EC 2.3.3.13). Catalysed by 2-isopropylmalate synthase: FOZ74_03225.
2) alpha-Isopropylmalate => (2R,3S)-3-Isopropylmalate. alpha-Isopropylmalate <=> 2-Isopropylmaleate + H2O (R03968, EC 4.2.1.33). Catalysed by 3-isopropylmalate/(R)-2-methylmalate dehydratase large subunit: leuC (FOZ74_12235); 3-isopropylmalate/(R)-2-methylmalate dehydratase small subunit: leuD (FOZ74_12225). Then: (2R,3S)-3-Isopropylmalate <=> 2-Isopropylmaleate + H2O (R04001, EC 4.2.1.33). Catalysed by 3-isopropylmalate/(R)-2-methylmalate dehydratase large subunit: leuC; 3-isopropylmalate/(R)-2-methylmalate dehydratase small subunit: leuD.
3) (2R,3S)-3-Isopropylmalate <=> 4-Methyl-2-oxopentanoate. (2R,3S)-3-Isopropylmalate + NAD+ <=> (2S)-2-Isopropyl-3-oxosuccinate + NADH + H+ (R04426, EC 1.1.1.85). Catalysed by 3-isopropylmalate dehydrogenase: leuB (FOZ74_12220). Then: 4-Methyl-2-oxopentanoate + CO2 <=> (2S)-2-Isopropyl-3-oxosuccinate (R01652). Non-enzymatic.

[Fatty acid biosynthesis, initiation (module M00082, complete in this genome)]
1) Acetyl-CoA <=> Malonyl-CoA. ATP + Acetyl-CoA + HCO3- <=> ADP + Orthophosphate + Malonyl-CoA (R00742, EC 6.4.1.2). Catalysed by acetyl-CoA carboxylase, biotin carboxylase subunit: accC (FOZ74_10540); acetyl-CoA carboxylase carboxyl transferase subunit alpha: FOZ74_11075; acetyl-CoA carboxylase carboxyl transferase subunit beta: FOZ74_03425; acetyl-CoA carboxylase biotin carboxyl carrier protein: FOZ74_10535; acetyl-CoA/propionyl-CoA/long-chain acyl-CoA carboxylase, biotin carboxylase, biotin carboxyl carrier protein: FOZ74_07140.
2) Malonyl-CoA <=> Malonyl-[acyl-carrier protein]. Malonyl-CoA + Acyl-carrier protein <=> CoA + Malonyl-[acyl-carrier protein] (R01626, EC 2.3.1.39). Catalysed by [acyl-carrier-protein] S-malonyltransferase: fabD (FOZ74_03565).
3) From the substrate of step 1: Acetyl-CoA <=> Acetyl-[acyl-carrier protein]. Reaction R01624. No gene is listed for this step.
4) Acetyl-[acyl-carrier protein] + Malonyl-[acyl-carrier protein] <=> Acetoacetyl-[acp]. Reaction R04355 (fabB, fabF), as in step 1 of module M00083.
* Alternative to steps 3-4: Acetyl-CoA + Malonyl-[acyl-carrier protein] <=> Acetoacetyl-[acp]. Acetyl-CoA + Malonyl-[acyl-carrier protein] <=> Acetoacetyl-[acp] + CoA + CO2 (R10707, EC 2.3.1.180). Catalysed by 3-oxoacyl-[acyl-carrier-protein] synthase III: FOZ74_03570.

[dTDP-L-Rha biosynthesis, Glc-1P => dTDP-L-Rha (module M00793, complete in this genome)]
1) D-Glucose 1-phosphate <=> dTDP-glucose. dTTP + D-Glucose 1-phosphate <=> Diphosphate + dTDP-glucose (R02328, EC 2.7.7.24). Catalysed by glucose-1-phosphate thymidylyltransferase: rfbA (FOZ74_09395).
2) dTDP-glucose <=> dTDP-4-oxo-6-deoxy-D-glucose. dTDP-glucose <=> dTDP-4-oxo-6-deoxy-D-glucose + H2O (R06513, EC 4.2.1.46). Catalysed by dTDP-glucose 4,6-dehydratase: rfbB (FOZ74_09375).
3) dTDP-4-oxo-6-deoxy-D-glucose <=> dTDP-4-dehydro-beta-L-rhamnose (R06514, EC 5.1.3.13). Catalysed by dTDP-4-dehydrorhamnose 3,5-epimerase: rfbC (FOZ74_09400).
4) dTDP-4-dehydro-beta-L-rhamnose <=> dTDP-L-rhamnose. dTDP-L-rhamnose + NADP+ <=> dTDP-4-dehydro-beta-L-rhamnose + NADPH + H+ (R02777, EC 1.1.1.133). Catalysed by dTDP-4-dehydrorhamnose reductase: rfbD (FOZ74_09380).

[Lipoic acid biosynthesis, plants and bacteria, octanoyl-ACP => dihydrolipoyl-E2/H (module M00881, complete in this genome)]
1) Octanoyl-[acp] <=> [Lipoyl-carrier protein E2]-N6-octanoyl-L-lysine. Octanoyl-[acp] + Lipoyl-carrier protein E2 <=> [Lipoyl-carrier protein E2]-N6-octanoyl-L-lysine + Acyl-carrier protein (R12427, EC 2.3.1.181). Catalysed by lipoyl(octanoyl) transferase: lipB (FOZ74_05135).
2) [Lipoyl-carrier protein E2]-N6-octanoyl-L-lysine <=> Enzyme N6-(dihydrolipoyl)lysine. [Lipoyl-carrier protein E2]-N6-octanoyl-L-lysine + [Fe-S] cluster scaffold protein carrying a [4Fe-4S]2+ cluster + 2 S-Adenosyl-L-methionine + 2 Reduced [2Fe-2S] ferredoxin + 8 H+ <=> Enzyme N6-(dihydrolipoyl)lysine + [Fe-S] cluster scaffold protein + 2 Hydrogen sulfide + 4 Fe2+ + 2 L-Methionine + 2 5'-Deoxyadenosine + 2 Oxidized [2Fe-2S] ferredoxin (R12423, EC 2.8.1.8). Catalysed by lipoyl synthase: lipA (FOZ74_13185).
3) From the substrate of step 1: Octanoyl-[acp] <=> [Glycine cleavage system H]-N6-octanoyl-L-lysine. Octanoyl-[acp] + Glycine cleavage system H <=> [Glycine cleavage system H]-N6-octanoyl-L-lysine + Acyl-carrier protein (R12428, EC 2.3.1.181). Catalysed by lipoyl(octanoyl) transferase: lipB.
4) [Glycine cleavage system H]-N6-octanoyl-L-lysine <=> Dihydrolipoylprotein. [Glycine cleavage system H]-N6-octanoyl-L-lysine + [Fe-S] cluster scaffold protein carrying a [4Fe-4S]2+ cluster + 2 S-Adenosyl-L-methionine + 2 Reduced [2Fe-2S] ferredoxin + 8 H+ <=> Dihydrolipoylprotein + [Fe-S] cluster scaffold protein + 2 Hydrogen sulfide + 4 Fe2+ + 2 L-Methionine + 2 5'-Deoxyadenosine + 2 Oxidized [2Fe-2S] ferredoxin (R12424, EC 2.8.1.8). Catalysed by lipoyl synthase: lipA.

[UDP-L-FucNAc biosynthesis, UDP-GlcNAc => UDP-L-FucNAc (module M00923, complete in this genome)]
1) UDP-N-acetyl-alpha-D-glucosamine <=> UDP-2-acetamido-2,6-dideoxy-beta-L-arabino-hexos-4-ulose. UDP-N-acetyl-alpha-D-glucosamine <=> UDP-2-acetamido-2,6-dideoxy-beta-L-arabino-hexos-4-ulose + H2O (R09697, EC 4.2.1.115). Catalysed by UDP-N-acetylglucosamine 4,6-dehydratase: FOZ74_09620.
2) UDP-2-acetamido-2,6-dideoxy-beta-L-arabino-hexos-4-ulose <=> UDP-2-acetamido-2,6-dideoxy-beta-L-lyxo-4-hexulose (R12553, EC 1.1.1.367). Catalysed by UDP-2-acetamido-2,6-beta-L-arabino-hexul-4-ose reductase: FOZ74_09625.
3) UDP-2-acetamido-2,6-dideoxy-beta-L-lyxo-4-hexulose <=> UDP-2-acetamido-2,6-dideoxy-beta-L-talose. UDP-2-acetamido-2,6-dideoxy-beta-L-lyxo-4-hexulose + NADPH + H+ <=> UDP-2-acetamido-2,6-dideoxy-beta-L-talose + NADP+ (R12552, EC 1.1.1.367). Catalysed by UDP-2-acetamido-2,6-beta-L-arabino-hexul-4-ose reductase: FOZ74_09625.
4) UDP-2-acetamido-2,6-dideoxy-beta-L-talose <=> UDP-N-acetyl-beta-L-fucosamine (R10676, EC 5.1.3.28). Catalysed by UDP-N-acetyl-L-fucosamine synthase: FOZ74_09630.

[Guanine ribonucleotide degradation, GMP => Urate (module M00959, complete in this genome)]
1) GMP <=> Guanosine. GMP + H2O <=> Guanosine + Orthophosphate (R01227, EC 3.1.3.5). Catalysed by 5'-nucleotidase: FOZ74_04390, FOZ74_10150; 5'/3'-nucleotidase: surE.
2) Guanosine <=> Guanine. Guanosine + Orthophosphate <=> Guanine + alpha-D-Ribose 1-phosphate (R02147, EC 2.4.2.1). Catalysed by purine-nucleoside/S-methyl-5'-thioadenosine phosphorylase / adenosine deaminase: pgeF.
3) Guanine <=> Xanthine. Guanine + H2O <=> Xanthine + Ammonia (R01676, EC 3.5.4.3). Catalysed by guanine deaminase: guaD (FOZ74_12295).
4) Xanthine <=> Urate. Reaction R02103 (xdhA, xdhB), as in step 7 of module M00958.

[Thiamine salvage pathway, HMP/HET => TMP (module M00899, complete in this genome)]
1) 5-(2-Hydroxyethyl)-4-methylthiazole <=> 4-Methyl-5-(2-phosphooxyethyl)thiazole. ATP + 5-(2-Hydroxyethyl)-4-methylthiazole <=> ADP + 4-Methyl-5-(2-phosphooxyethyl)thiazole (R04448, EC 2.7.1.50). Catalysed by hydroxyethylthiazole kinase: thiM (FOZ74_06485).
2) New starting compound: 4-Amino-5-hydroxymethyl-2-methylpyrimidine <=> 4-Amino-2-methyl-5-(phosphooxymethyl)pyrimidine. ATP + 4-Amino-5-hydroxymethyl-2-methylpyrimidine <=> ADP + 4-Amino-2-methyl-5-(phosphooxymethyl)pyrimidine (R03471, EC 2.7.1.49). Catalysed by hydroxymethylpyrimidine/phosphomethylpyrimidine kinase: thiD (FOZ74_13775).
3) 4-Amino-2-methyl-5-(phosphooxymethyl)pyrimidine <=> 4-Amino-5-hydroxymethyl-2-methylpyrimidine diphosphate. ATP + 4-Amino-2-methyl-5-(phosphooxymethyl)pyrimidine <=> ADP + 4-Amino-5-hydroxymethyl-2-methylpyrimidine diphosphate (R04509, EC 2.7.4.7). Catalysed by hydroxymethylpyrimidine/phosphomethylpyrimidine kinase: thiD.
4) 4-Amino-5-hydroxymethyl-2-methylpyrimidine diphosphate + 4-Methyl-5-(2-phosphooxyethyl)thiazole <=> Thiamin monophosphate. 4-Amino-5-hydroxymethyl-2-methylpyrimidine diphosphate + 4-Methyl-5-(2-phosphooxyethyl)thiazole <=> Diphosphate + Thiamin monophosphate (R03223, EC 2.5.1.3). Catalysed by thiamine-phosphate pyrophosphorylase: thiE (FOZ74_06480), thiE (FOZ74_13755).

[UDP-MurNAc biosynthesis, anhMurNAc => UDP-MurNAc (module M00996, complete in this genome)]
1) 1,6-Anhydro-N-acetyl-beta-muramate <=> N-Acetylmuramic acid 6-phosphate. ATP + 1,6-Anhydro-N-acetyl-beta-muramate + H2O <=> ADP + N-Acetylmuramic acid 6-phosphate (R12755, EC 2.7.1.170). Catalysed by anhydro-N-acetylmuramic acid kinase: FOZ74_10465.
2) N-Acetylmuramic acid 6-phosphate <=> N-Acetylmuramate. N-Acetylmuramic acid 6-phosphate + H2O <=> N-Acetylmuramate + Orthophosphate (R11785, EC 3.1.3.105). Catalysed by N-acetyl-D-muramate 6-phosphate phosphatase: FOZ74_01770.
3) N-Acetylmuramate <=> N-Acetylmuramic acid alpha-1-phosphate. N-Acetylmuramate + ATP <=> N-Acetylmuramic acid alpha-1-phosphate + ADP (R11024, EC 2.7.1.221). Catalysed by N-acetylmuramate 1-kinase: FOZ74_08175.
